One subsystem of Path2Models BMID000000142779, a genome-scale metabolic model of Helicobacter pylori (strain F57): 9 reactions and 5 genes.
The model assigns no subsystems; reactions are grouped by the KEGG pathway of their KEGG reaction, so a group may be only a fragment of its pathway. Arrows are two-way because the pipeline did not curate directions.

reaction | equation | compartment | EC | gene rule | PMID
4-hydroxy-3-polyprenylbenzoate carboxy-lyase | H(+) + 4-Hydroxy-3-polyprenylbenzoate <-> CO(2) + 2-Polyprenylphenol | intracellular | 4.1.1.- | HPF57_1021 or HPF57_1391 | -
3-octaprenyl-4-hydroxybenzoate carboxy-lyase | H(+) + 4-hydroxy-3-octaprenylbenzoate <-> CO(2) + 2-octaprenylphenol | intracellular | 4.1.1.- | HPF57_1021 or HPF57_1391 | -
R06859 | H(+) + Phylloquinone + S-adenosyl-L-homocysteine <-> S-adenosyl-L-methionine + demethylphylloquinone | intracellular | 2.1.1.163 | HPF57_1398 | -
S-adenosyl-L-methione:demethylmenaquinone methyltransferase | H(+) + S-adenosyl-L-homocysteine + Menaquinone <-> S-adenosyl-L-methionine + 2-Demethylmenaquinone | intracellular | 2.1.1.163 | HPF57_1398 | -
R08774 | S-adenosyl-L-homocysteine + 2-Polyprenyl-3-methyl-6-methoxy-1,4-benzoquinone <-> S-adenosyl-L-methionine + 2-Polyprenyl-6-methoxy-1,4-benzoquinone | intracellular | 2.1.1.201 | HPF57_1398 | -
methyltransferase | H(+) + S-adenosyl-L-homocysteine + 2-Octaprenyl-3-methyl-6-methoxy-1,4-benzoquinone <-> S-adenosyl-L-methionine + 6-methoxy-2-octaprenyl-1,4-benzoquinone | intracellular | 2.1.1.163, 2.1.1.201 | HPF57_1398 | -
L-tyrosine:2-oxoglutarate aminotransferase | 2-oxoglutarate + L-tyrosine zwitterion <-> 3-(4-hydroxyphenyl)pyruvate + L-glutamate | intracellular | 2.6.1.1, 2.6.1.5, 2.6.1.57, 2.6.1.9 | HPF57_0694 | -
Polyisopentenylpyrolinate:4-hydroxybenzoate nonaprenyltransferase | H(+) + diphosphate(3-) + 4-Hydroxy-3-polyprenylbenzoate <-> 4-hydroxybenzoate + all-trans-Polyprenyl diphosphate | intracellular | 2.5.1.-, 2.5.1.39 | HPF57_0040 | -
all-trans-octaprenyl-diphosphate:4-hydroxybenzoate 3-octaprenyltransferase | 4-hydroxybenzoate + all-trans-Octaprenyl diphosphate <-> diphosphate(3-) + 4-hydroxy-3-octaprenylbenzoate | intracellular | 2.5.1.-, 2.5.1.39 | HPF57_0040 | -

Subsystem: Ubiquinone and other terpenoid-quinone biosynthesis